Butanoate metabolism in Legionella steelei
Subsystem of 947033.5 (emmamglass/ProbioticsAndWomensHealth), a genome-scale metabolic model of Legionella steelei. It holds 3 reactions and 2 genes.
The model file names no subsystems; reactions are grouped by the subsystem or pathway that their identifiers have in BiGG, VMH, KEGG or MetaCyc, so a group may be only a fragment of its pathway.
Identifiers like rid:RIdsm_05009 are KEGG genes, often of other species, which seem to stand in for this genome's matching genes.

1. (S,S)-Butane-2,3-diol:NAD+ oxidoreductase (rxn01686_c), EC 1.1.1.76
   (S,S)-2,3-Butanediol + NAD ⇌ NADH + H+ + ACTN  (cytosol)
   Genes: rid:RIdsm_05009

2. Acetoin:NAD+ oxidoreductase (rxn01685_c), EC 1.1.1.-, 1.1.1.304, 1.1.1.5
   ACTN + NAD ⇌ DTYL + NADH + H+  (cytosol)
   Genes: rid:RIdsm_05009

3. Acetoacetate:CoA ligase (AMP-forming) (rxn00988_c), EC 6.2.1.16
   ATP + CoA + Acetoacetate → PPi + AMP + H+ + Acetoacetyl-CoA  (cytosol)
   Genes: lcj:NCTC11976_01874

Genes: rid:RIdsm_05009, lcj:NCTC11976_01874